One subsystem of W294_S159.asm1 (Gibbons-Lab/2023_cdiff_venturelli), a genome-scale metabolic model of an organism or community that the file does not name: 13 reactions and 16 genes.
The model file names no subsystems; reactions are grouped by the subsystem or pathway that their identifiers have in BiGG, VMH, KEGG or MetaCyc, so a group may be only a fragment of its pathway.

reaction | equation | compartment | EC | gene rule | PMID
ASLP | L-Aspartate + CO2 + Ammonium ⇌ N-Carbamoyl-L-aspartate + H2O + 2 H+ | cytosol | - | W294_S159_k141_85_53 | -
Formimidoyltransferase cyclodeaminase | N-Formimidoyl-L-glutamate + 5,6,7,8-Tetrahydrofolate → 5-Formiminotetrahydrofolate + L-Glutamate | cytosol | 2.1.2.5, 4.3.1.4 | - | -
Histidinol-phosphate transaminase | L-Glutamate + 3-(Imidazol-4-yl)-2-oxopropyl phosphate → 2-Oxoglutarate + L-Histidinol phosphate | cytosol | 2.6.1.9 | W294_S159_k141_10_53 or W294_S159_k141_139_51 or W294_S159_k141_171_56 | -
Histidinol-phosphatase | H2O + L-Histidinol phosphate → L-Histidinol + Phosphate | cytosol | 3.1.3.15 | W294_S159_k141_146_37 or W294_S159_k141_203_111 | -
Histidinol dehydrogenase step (Histidinal forming) | L-Histidinol + NAD+ ⇌ H+ + L-histidinal + NADH | cytosol | - | W294_S159_k141_10_83 | -
Histidinol dehydrogenase (histidine forming) | H2O + L-histidinal + NAD+ → 2 H+ + L-Histidine + NADH | cytosol | - | W294_S159_k141_10_83 | -
Phosphoribosylpyrophosphate synthetase | ATP + Alpha-D-Ribose 5-phosphate ⇌ AMP + H+ + 5-Phospho-alpha-D-ribose 1-diphosphate | cytosol | 2.7.6.1 | W294_S159_k141_147_101 | -
ATP phosphoribosyltransferase | ATP + 5-Phospho-alpha-D-ribose 1-diphosphate → Diphosphate + 1-(5-Phosphoribosyl)-ATP | cytosol | 2.4.2.17 | W294_S159_k141_10_51 and W294_S159_k141_10_52 | -
Phosphoribosyl-ATP pyrophosphatase | H2O + 1-(5-Phosphoribosyl)-ATP → H+ + Diphosphate + 1-(5-Phosphoribosyl)-AMP | cytosol | 3.6.1.31 | W294_S159_k141_10_58 or W294_S159_k141_147_84 | -
Phosphoribosyl-AMP cyclohydrolase | H2O + 1-(5-Phosphoribosyl)-AMP → 1-(5-Phosphoribosyl)-5-[(5-phosphoribosylamino)methylideneamino]imidazole-4-carboxamide | cytosol | 3.5.4.19 | W294_S159_k141_10_58 | -
1-(5-phosphoribosyl)-5-[(5-phosphoribosylamino)methylideneamino)imidazole-4-carboxamide isomerase | 1-(5-Phosphoribosyl)-5-[(5-phosphoribosylamino)methylideneamino]imidazole-4-carboxamide ⇌ 5-[(5-phospho-1-deoxyribulos-1-ylamino)methylideneamino]-1-(5-phosphoribosyl)imidazole-4-carboxamide | cytosol | 5.3.1.16 | W294_S159_k141_10_56 | -
Imidazole-glycerol-3-phosphate synthase | L-Glutamine + 5-[(5-phospho-1-deoxyribulos-1-ylamino)methylideneamino]-1-(5-phosphoribosyl)imidazole-4-carboxamide → 5-Amino-1-(5-Phospho-D-ribosyl)imidazole-4-carboxamide + D-erythro-1-(Imidazol-4-yl)glycerol 3-phosphate + L-Glutamate + H+ | cytosol | 2.4.2.-, 4.1.3.- | W294_S159_k141_10_55 and W294_S159_k141_10_57 | -
Imidazoleglycerol-phosphate dehydratase | D-erythro-1-(Imidazol-4-yl)glycerol 3-phosphate → H2O + 3-(Imidazol-4-yl)-2-oxopropyl phosphate | cytosol | 4.2.1.19 | W294_S159_k141_10_54 | -

Genes: W294_S159_k141_85_53, W294_S159_k141_10_51, W294_S159_k141_10_52, W294_S159_k141_10_83, W294_S159_k141_146_37, W294_S159_k141_203_111, W294_S159_k141_10_53, W294_S159_k141_139_51, W294_S159_k141_171_56, W294_S159_k141_10_55, W294_S159_k141_10_57, W294_S159_k141_10_54, W294_S159_k141_10_58, W294_S159_k141_147_84, W294_S159_k141_10_56, W294_S159_k141_147_101

Subsystem: Histidine metabolism